A KEGG organism pathway
Organism: Vibrio tarriae (Prokaryotes > Bacteria > other Gammaproteobacteria > Vibrio)
Genes are placed on KEGG's reference pathway by orthology. The organism may not use every step.
Only part of this genome's gene assignments is listed here.

Reaction sequence 1
(1) Acetyl-[acyl-carrier protein] + Malonyl-[acyl-carrier protein] => Acetoacetyl-[acp]. Acetyl-[acyl-carrier protein] + Malonyl-[acyl-carrier protein] <=> Acetoacetyl-[acp] + CO2 + Acyl-carrier protein (R04355, EC 2.3.1.179, 2.3.1.41). Catalysed by 3-oxoacyl-[acyl-carrier-protein] synthase I: CEQ48_04355, CEQ48_08430; 3-oxoacyl-[acyl-carrier-protein] synthase II: CEQ48_04340, CEQ48_08875.
(2) Acetoacetyl-[acp] => (3R)-3-Hydroxybutanoyl-[acyl-carrier protein]. (3R)-3-Hydroxybutanoyl-[acyl-carrier protein] + NADP+ <=> Acetoacetyl-[acp] + NADPH + H+ (R04533, EC 1.1.1.100). Catalysed by 3-oxoacyl-[acyl-carrier protein] reductase: CEQ48_04345, fabG (CEQ48_08865).
(3) (3R)-3-Hydroxybutanoyl-[acyl-carrier protein] => But-2-enoyl-[acyl-carrier protein]. (3R)-3-Hydroxybutanoyl-[acyl-carrier protein] <=> But-2-enoyl-[acyl-carrier protein] + H2O (R04428, EC 4.2.1.59). Catalysed by 3-hydroxyacyl-[acyl-carrier protein] dehydratase / trans-2-decenoyl-[acyl-carrier protein] isomerase: CEQ48_11605; 3-hydroxyacyl-[acyl-carrier-protein] dehydratase: fabZ (CEQ48_07720).
(4) But-2-enoyl-[acyl-carrier protein] => Butyryl-[acp]. Butyryl-[acp] + NAD+ <=> But-2-enoyl-[acyl-carrier protein] + NADH + H+ (R04429, EC 1.3.1.9). Catalysed by enoyl-[acyl-carrier protein] reductase / trans-2-enoyl-CoA reductase (NAD+): CEQ48_04510, CEQ48_10365.
(5) Butyryl-[acp] + Malonyl-[acyl-carrier protein] => 3-Oxohexanoyl-[acp]. Butyryl-[acp] + Malonyl-[acyl-carrier protein] <=> 3-Oxohexanoyl-[acp] + CO2 + Acyl-carrier protein (R04952, EC 2.3.1.179, 2.3.1.41). Catalysed by 3-oxoacyl-[acyl-carrier-protein] synthase I: CEQ48_04355, CEQ48_08430; 3-oxoacyl-[acyl-carrier-protein] synthase II: CEQ48_04340, CEQ48_08875.
(6) 3-Oxohexanoyl-[acp] => (3R)-3-Hydroxyhexanoyl-[acyl-carrier protein]. (3R)-3-Hydroxyhexanoyl-[acyl-carrier protein] + NADP+ <=> 3-Oxohexanoyl-[acp] + NADPH + H+ (R04953, EC 1.1.1.100). Catalysed by 3-oxoacyl-[acyl-carrier protein] reductase: CEQ48_04345, fabG.
(7) (3R)-3-Hydroxyhexanoyl-[acyl-carrier protein] => trans-Hex-2-enoyl-[acp]. (3R)-3-Hydroxyhexanoyl-[acyl-carrier protein] <=> trans-Hex-2-enoyl-[acp] + H2O (R04954, EC 4.2.1.59). Catalysed by 3-hydroxyacyl-[acyl-carrier protein] dehydratase / trans-2-decenoyl-[acyl-carrier protein] isomerase: CEQ48_11605; 3-hydroxyacyl-[acyl-carrier-protein] dehydratase: fabZ.
(8) trans-Hex-2-enoyl-[acp] => Hexanoyl-[acp]. Hexanoyl-[acp] + NAD+ <=> trans-Hex-2-enoyl-[acp] + NADH + H+ (R04955, EC 1.3.1.9). Catalysed by enoyl-[acyl-carrier protein] reductase / trans-2-enoyl-CoA reductase (NAD+): CEQ48_04510, CEQ48_10365.
(9) Hexanoyl-[acp] + Malonyl-[acyl-carrier protein] => 3-Oxooctanoyl-[acp]. Hexanoyl-[acp] + Malonyl-[acyl-carrier protein] <=> 3-Oxooctanoyl-[acp] + CO2 + Acyl-carrier protein (R04957, EC 2.3.1.179, 2.3.1.41). Catalysed by 3-oxoacyl-[acyl-carrier-protein] synthase I: CEQ48_04355, CEQ48_08430; 3-oxoacyl-[acyl-carrier-protein] synthase II: CEQ48_04340, CEQ48_08875.
(10) 3-Oxooctanoyl-[acp] => (3R)-3-Hydroxyoctanoyl-[acyl-carrier protein]. (3R)-3-Hydroxyoctanoyl-[acyl-carrier protein] + NADP+ <=> 3-Oxooctanoyl-[acp] + NADPH + H+ (R04536, EC 1.1.1.100). Catalysed by 3-oxoacyl-[acyl-carrier protein] reductase: CEQ48_04345, fabG.
(11) (3R)-3-Hydroxyoctanoyl-[acyl-carrier protein] => trans-Oct-2-enoyl-[acp]. (3R)-3-Hydroxyoctanoyl-[acyl-carrier protein] <=> trans-Oct-2-enoyl-[acp] + H2O (R04537, EC 4.2.1.59). Catalysed by 3-hydroxyacyl-[acyl-carrier protein] dehydratase / trans-2-decenoyl-[acyl-carrier protein] isomerase: CEQ48_11605; 3-hydroxyacyl-[acyl-carrier-protein] dehydratase: fabZ.
(12) trans-Oct-2-enoyl-[acp] => Octanoyl-[acp]. Octanoyl-[acp] + NAD+ <=> trans-Oct-2-enoyl-[acp] + NADH + H+ (R04958, EC 1.3.1.9). Catalysed by enoyl-[acyl-carrier protein] reductase / trans-2-enoyl-CoA reductase (NAD+): CEQ48_04510, CEQ48_10365.
(13) Octanoyl-[acp] + Malonyl-[acyl-carrier protein] => 3-Oxodecanoyl-[acp]. Octanoyl-[acp] + Malonyl-[acyl-carrier protein] <=> 3-Oxodecanoyl-[acp] + CO2 + Acyl-carrier protein (R04960, EC 2.3.1.179, 2.3.1.41). Catalysed by 3-oxoacyl-[acyl-carrier-protein] synthase I: CEQ48_04355, CEQ48_08430; 3-oxoacyl-[acyl-carrier-protein] synthase II: CEQ48_04340, CEQ48_08875.
(14) 3-Oxodecanoyl-[acp] => (3R)-3-Hydroxydecanoyl-[acyl-carrier protein]. (3R)-3-Hydroxydecanoyl-[acyl-carrier protein] + NADP+ <=> 3-Oxodecanoyl-[acp] + NADPH (R04534, EC 1.1.1.100). Catalysed by 3-oxoacyl-[acyl-carrier protein] reductase: CEQ48_04345, fabG.
(15) (3R)-3-Hydroxydecanoyl-[acyl-carrier protein] => trans-Dec-2-enoyl-[acp]. (3R)-3-Hydroxydecanoyl-[acyl-carrier protein] <=> trans-Dec-2-enoyl-[acp] + H2O (R04535, EC 4.2.1.59). Catalysed by 3-hydroxyacyl-[acyl-carrier protein] dehydratase / trans-2-decenoyl-[acyl-carrier protein] isomerase: CEQ48_11605; 3-hydroxyacyl-[acyl-carrier-protein] dehydratase: fabZ.
(16) trans-Dec-2-enoyl-[acp] => Decanoyl-[acp]. Decanoyl-[acp] + NAD+ <=> trans-Dec-2-enoyl-[acp] + NADH + H+ (R04961, EC 1.3.1.9). Catalysed by enoyl-[acyl-carrier protein] reductase / trans-2-enoyl-CoA reductase (NAD+): CEQ48_04510, CEQ48_10365.
(17) Decanoyl-[acp] + Malonyl-[acyl-carrier protein] => 3-Oxododecanoyl-[acp]. Decanoyl-[acp] + Malonyl-[acyl-carrier protein] <=> 3-Oxododecanoyl-[acp] + CO2 + Acyl-carrier protein (R04963, EC 2.3.1.179, 2.3.1.41). Catalysed by 3-oxoacyl-[acyl-carrier-protein] synthase I: CEQ48_04355, CEQ48_08430; 3-oxoacyl-[acyl-carrier-protein] synthase II: CEQ48_04340, CEQ48_08875.
(18) 3-Oxododecanoyl-[acp] => (3R)-3-Hydroxydodecanoyl-[acyl-carrier protein]. (3R)-3-Hydroxydodecanoyl-[acyl-carrier protein] + NADP+ <=> 3-Oxododecanoyl-[acp] + NADPH + H+ (R04964, EC 1.1.1.100). Catalysed by 3-oxoacyl-[acyl-carrier protein] reductase: CEQ48_04345, fabG.
(19) (3R)-3-Hydroxydodecanoyl-[acyl-carrier protein] => trans-Dodec-2-enoyl-[acp]. (3R)-3-Hydroxydodecanoyl-[acyl-carrier protein] <=> trans-Dodec-2-enoyl-[acp] + H2O (R04965, EC 4.2.1.59). Catalysed by 3-hydroxyacyl-[acyl-carrier protein] dehydratase / trans-2-decenoyl-[acyl-carrier protein] isomerase: CEQ48_11605; 3-hydroxyacyl-[acyl-carrier-protein] dehydratase: fabZ.
(20) trans-Dodec-2-enoyl-[acp] => Dodecanoyl-[acyl-carrier protein]. Dodecanoyl-[acyl-carrier protein] + NAD+ <=> trans-Dodec-2-enoyl-[acp] + NADH + H+ (R04724, EC 1.3.1.9). Catalysed by enoyl-[acyl-carrier protein] reductase / trans-2-enoyl-CoA reductase (NAD+): CEQ48_04510, CEQ48_10365.
(21) Dodecanoyl-[acyl-carrier protein] + Malonyl-[acyl-carrier protein] => 3-Oxotetradecanoyl-[acp]. Dodecanoyl-[acyl-carrier protein] + Malonyl-[acyl-carrier protein] <=> 3-Oxotetradecanoyl-[acp] + CO2 + Acyl-carrier protein (R04726, EC 2.3.1.179, 2.3.1.41). Catalysed by 3-oxoacyl-[acyl-carrier-protein] synthase I: CEQ48_04355, CEQ48_08430; 3-oxoacyl-[acyl-carrier-protein] synthase II: CEQ48_04340, CEQ48_08875.
(22) 3-Oxotetradecanoyl-[acp] => (3R)-3-Hydroxytetradecanoyl-[acyl-carrier protein]. (3R)-3-Hydroxytetradecanoyl-[acyl-carrier protein] + NADP+ <=> 3-Oxotetradecanoyl-[acp] + NADPH + H+ (R04566, EC 1.1.1.100). Catalysed by 3-oxoacyl-[acyl-carrier protein] reductase: CEQ48_04345, fabG.
(23) (3R)-3-Hydroxytetradecanoyl-[acyl-carrier protein] => trans-Tetradec-2-enoyl-[acp]. (3R)-3-Hydroxytetradecanoyl-[acyl-carrier protein] <=> trans-Tetradec-2-enoyl-[acp] + H2O (R04568, EC 4.2.1.59). Catalysed by 3-hydroxyacyl-[acyl-carrier protein] dehydratase / trans-2-decenoyl-[acyl-carrier protein] isomerase: CEQ48_11605; 3-hydroxyacyl-[acyl-carrier-protein] dehydratase: fabZ.
(24) trans-Tetradec-2-enoyl-[acp] => Tetradecanoyl-[acp]. Tetradecanoyl-[acp] + NAD+ <=> trans-Tetradec-2-enoyl-[acp] + NADH + H+ (R04966, EC 1.3.1.9). Catalysed by enoyl-[acyl-carrier protein] reductase / trans-2-enoyl-CoA reductase (NAD+): CEQ48_04510, CEQ48_10365.
(25) Tetradecanoyl-[acp] + Malonyl-[acyl-carrier protein] => 3-Oxohexadecanoyl-[acp]. Tetradecanoyl-[acp] + Malonyl-[acyl-carrier protein] <=> 3-Oxohexadecanoyl-[acp] + CO2 + Acyl-carrier protein (R04968, EC 2.3.1.179, 2.3.1.41). Catalysed by 3-oxoacyl-[acyl-carrier-protein] synthase I: CEQ48_04355, CEQ48_08430; 3-oxoacyl-[acyl-carrier-protein] synthase II: CEQ48_04340, CEQ48_08875.
(26) 3-Oxohexadecanoyl-[acp] => (3R)-3-Hydroxypalmitoyl-[acyl-carrier protein]. (3R)-3-Hydroxypalmitoyl-[acyl-carrier protein] + NADP+ <=> 3-Oxohexadecanoyl-[acp] + NADPH + H+ (R04543, EC 1.1.1.100). Catalysed by 3-oxoacyl-[acyl-carrier protein] reductase: CEQ48_04345, fabG.
(27) (3R)-3-Hydroxypalmitoyl-[acyl-carrier protein] => trans-Hexadec-2-enoyl-[acp]. (3R)-3-Hydroxypalmitoyl-[acyl-carrier protein] <=> trans-Hexadec-2-enoyl-[acp] + H2O (R04544, EC 4.2.1.59). Catalysed by 3-hydroxyacyl-[acyl-carrier protein] dehydratase / trans-2-decenoyl-[acyl-carrier protein] isomerase: CEQ48_11605; 3-hydroxyacyl-[acyl-carrier-protein] dehydratase: fabZ.
(28) trans-Hexadec-2-enoyl-[acp] => Hexadecanoyl-[acp]. Hexadecanoyl-[acp] + NAD+ <=> trans-Hexadec-2-enoyl-[acp] + NADH + H+ (R04969, EC 1.3.1.9). Catalysed by enoyl-[acyl-carrier protein] reductase / trans-2-enoyl-CoA reductase (NAD+): CEQ48_04510, CEQ48_10365.

Reaction sequence 2 (genes listed for only part of it)
(1) Palmitoyl-CoA => trans-Hexadec-2-enoyl-CoA. Reaction R01279.
(2) trans-Hexadec-2-enoyl-CoA <=> (S)-3-Hydroxyhexadecanoyl-CoA. (S)-3-Hydroxyhexadecanoyl-CoA <=> trans-Hexadec-2-enoyl-CoA + H2O (R04738, EC 4.2.1.17). Catalysed by 3-hydroxyacyl-CoA dehydrogenase / enoyl-CoA hydratase / 3-hydroxybutyryl-CoA epimerase: CEQ48_13675; 3-hydroxyacyl-CoA dehydrogenase / enoyl-CoA hydratase / 3-hydroxybutyryl-CoA epimerase / enoyl-CoA isomerase: fadB (CEQ48_18565).
(3) (S)-3-Hydroxyhexadecanoyl-CoA <=> 3-Oxopalmitoyl-CoA. (S)-3-Hydroxyhexadecanoyl-CoA + NAD+ <=> 3-Oxopalmitoyl-CoA + NADH + H+ (R04737, EC 1.1.1.35). Catalysed by 3-hydroxyacyl-CoA dehydrogenase / enoyl-CoA hydratase / 3-hydroxybutyryl-CoA epimerase: CEQ48_13675; 3-hydroxyacyl-CoA dehydrogenase / enoyl-CoA hydratase / 3-hydroxybutyryl-CoA epimerase / enoyl-CoA isomerase: fadB.
(4) 3-Oxopalmitoyl-CoA <=> Tetradecanoyl-CoA + Acetyl-CoA. Tetradecanoyl-CoA + Acetyl-CoA <=> CoA + 3-Oxopalmitoyl-CoA (R03991, EC 2.3.1.16). Catalysed by acetyl-CoA acyltransferase: fadI (CEQ48_13680), fadA (CEQ48_18570).
(5) Tetradecanoyl-CoA => trans-Tetradec-2-enoyl-CoA. Reaction R03990.
(6) trans-Tetradec-2-enoyl-CoA <=> (S)-3-Hydroxytetradecanoyl-CoA. (S)-3-Hydroxytetradecanoyl-CoA <=> trans-Tetradec-2-enoyl-CoA + H2O (R04740, EC 4.2.1.17). Catalysed by 3-hydroxyacyl-CoA dehydrogenase / enoyl-CoA hydratase / 3-hydroxybutyryl-CoA epimerase: CEQ48_13675; 3-hydroxyacyl-CoA dehydrogenase / enoyl-CoA hydratase / 3-hydroxybutyryl-CoA epimerase / enoyl-CoA isomerase: fadB.
(7) (S)-3-Hydroxytetradecanoyl-CoA <=> 3-Oxotetradecanoyl-CoA. (S)-3-Hydroxytetradecanoyl-CoA + NAD+ <=> 3-Oxotetradecanoyl-CoA + NADH (R04739, EC 1.1.1.35). Catalysed by 3-hydroxyacyl-CoA dehydrogenase / enoyl-CoA hydratase / 3-hydroxybutyryl-CoA epimerase: CEQ48_13675; 3-hydroxyacyl-CoA dehydrogenase / enoyl-CoA hydratase / 3-hydroxybutyryl-CoA epimerase / enoyl-CoA isomerase: fadB.
(8) 3-Oxotetradecanoyl-CoA <=> Lauroyl-CoA + Acetyl-CoA. Lauroyl-CoA + Acetyl-CoA <=> CoA + 3-Oxotetradecanoyl-CoA (R03858, EC 2.3.1.16). Catalysed by acetyl-CoA acyltransferase: fadI, fadA.
(9) Lauroyl-CoA => 2-trans-Dodecenoyl-CoA. Reaction R03857.
(10) 2-trans-Dodecenoyl-CoA <=> (S)-3-Hydroxydodecanoyl-CoA. (S)-3-Hydroxydodecanoyl-CoA <=> 2-trans-Dodecenoyl-CoA + H2O (R04170, EC 4.2.1.17). Catalysed by 3-hydroxyacyl-CoA dehydrogenase / enoyl-CoA hydratase / 3-hydroxybutyryl-CoA epimerase: CEQ48_13675; 3-hydroxyacyl-CoA dehydrogenase / enoyl-CoA hydratase / 3-hydroxybutyryl-CoA epimerase / enoyl-CoA isomerase: fadB.
(11) (S)-3-Hydroxydodecanoyl-CoA <=> 3-Oxododecanoyl-CoA. (S)-3-Hydroxydodecanoyl-CoA + NAD+ <=> 3-Oxododecanoyl-CoA + NADH + H+ (R04741, EC 1.1.1.35). Catalysed by 3-hydroxyacyl-CoA dehydrogenase / enoyl-CoA hydratase / 3-hydroxybutyryl-CoA epimerase: CEQ48_13675; 3-hydroxyacyl-CoA dehydrogenase / enoyl-CoA hydratase / 3-hydroxybutyryl-CoA epimerase / enoyl-CoA isomerase: fadB.
(12) 3-Oxododecanoyl-CoA <=> Decanoyl-CoA + Acetyl-CoA. Decanoyl-CoA + Acetyl-CoA <=> CoA + 3-Oxododecanoyl-CoA (R04742, EC 2.3.1.16). Catalysed by acetyl-CoA acyltransferase: fadI, fadA.
(13) Decanoyl-CoA => trans-Dec-2-enoyl-CoA. Reaction R04754.
(14) trans-Dec-2-enoyl-CoA <=> (S)-Hydroxydecanoyl-CoA. (S)-Hydroxydecanoyl-CoA <=> trans-Dec-2-enoyl-CoA + H2O (R04744, EC 4.2.1.17). Catalysed by 3-hydroxyacyl-CoA dehydrogenase / enoyl-CoA hydratase / 3-hydroxybutyryl-CoA epimerase: CEQ48_13675; 3-hydroxyacyl-CoA dehydrogenase / enoyl-CoA hydratase / 3-hydroxybutyryl-CoA epimerase / enoyl-CoA isomerase: fadB.
(15) (S)-Hydroxydecanoyl-CoA <=> 3-Oxodecanoyl-CoA. Reaction R04743.
(16) 3-Oxodecanoyl-CoA <=> Octanoyl-CoA + Acetyl-CoA. Octanoyl-CoA + Acetyl-CoA <=> CoA + 3-Oxodecanoyl-CoA (R03778, EC 2.3.1.16). Catalysed by acetyl-CoA acyltransferase: fadI, fadA.
(17) Octanoyl-CoA => trans-Oct-2-enoyl-CoA. Reaction R03777.
(18) trans-Oct-2-enoyl-CoA <=> (S)-3-Hydroxyoctanoyl-CoA. (S)-3-Hydroxyoctanoyl-CoA <=> trans-Oct-2-enoyl-CoA + H2O (R04746, EC 4.2.1.17). Catalysed by 3-hydroxyacyl-CoA dehydrogenase / enoyl-CoA hydratase / 3-hydroxybutyryl-CoA epimerase: CEQ48_13675; 3-hydroxyacyl-CoA dehydrogenase / enoyl-CoA hydratase / 3-hydroxybutyryl-CoA epimerase / enoyl-CoA isomerase: fadB.
(19) (S)-3-Hydroxyoctanoyl-CoA <=> 3-Oxooctanoyl-CoA. (S)-3-Hydroxyoctanoyl-CoA + NAD+ <=> 3-Oxooctanoyl-CoA + NADH + H+ (R04745, EC 1.1.1.35). Catalysed by 3-hydroxyacyl-CoA dehydrogenase / enoyl-CoA hydratase / 3-hydroxybutyryl-CoA epimerase: CEQ48_13675; 3-hydroxyacyl-CoA dehydrogenase / enoyl-CoA hydratase / 3-hydroxybutyryl-CoA epimerase / enoyl-CoA isomerase: fadB.
(20) 3-Oxooctanoyl-CoA <=> Hexanoyl-CoA + Acetyl-CoA. Hexanoyl-CoA + Acetyl-CoA <=> CoA + 3-Oxooctanoyl-CoA (R04747, EC 2.3.1.16). Catalysed by acetyl-CoA acyltransferase: fadI, fadA.
(21) Hexanoyl-CoA => trans-Hex-2-enoyl-CoA. Reaction R04751.
(22) trans-Hex-2-enoyl-CoA <=> (S)-Hydroxyhexanoyl-CoA. (S)-Hydroxyhexanoyl-CoA <=> trans-Hex-2-enoyl-CoA + H2O (R04749, EC 4.2.1.17). Catalysed by 3-hydroxyacyl-CoA dehydrogenase / enoyl-CoA hydratase / 3-hydroxybutyryl-CoA epimerase: CEQ48_13675; 3-hydroxyacyl-CoA dehydrogenase / enoyl-CoA hydratase / 3-hydroxybutyryl-CoA epimerase / enoyl-CoA isomerase: fadB.
(23) (S)-Hydroxyhexanoyl-CoA <=> 3-Oxohexanoyl-CoA. (S)-Hydroxyhexanoyl-CoA + NAD+ <=> 3-Oxohexanoyl-CoA + NADH + H+ (R04748, EC 1.1.1.35). Catalysed by 3-hydroxyacyl-CoA dehydrogenase / enoyl-CoA hydratase / 3-hydroxybutyryl-CoA epimerase: CEQ48_13675; 3-hydroxyacyl-CoA dehydrogenase / enoyl-CoA hydratase / 3-hydroxybutyryl-CoA epimerase / enoyl-CoA isomerase: fadB.
(24) 3-Oxohexanoyl-CoA <=> Butanoyl-CoA + Acetyl-CoA. Acetyl-CoA + Butanoyl-CoA <=> CoA + 3-Oxohexanoyl-CoA (R01177, EC 2.3.1.16, 2.3.1.9). Catalysed by acetyl-CoA C-acetyltransferase: CEQ48_04960; acetyl-CoA acyltransferase: fadI, fadA.
(25) Butanoyl-CoA <=> Crotonoyl-CoA. Reaction R01175.
(26) Crotonoyl-CoA <=> (S)-3-Hydroxybutanoyl-CoA. (S)-3-Hydroxybutanoyl-CoA <=> Crotonoyl-CoA + H2O (R03026, EC 4.2.1.17). Catalysed by 3-hydroxyacyl-CoA dehydrogenase / enoyl-CoA hydratase / 3-hydroxybutyryl-CoA epimerase: CEQ48_13675; 3-hydroxyacyl-CoA dehydrogenase / enoyl-CoA hydratase / 3-hydroxybutyryl-CoA epimerase / enoyl-CoA isomerase: fadB.
(27) (S)-3-Hydroxybutanoyl-CoA <=> Acetoacetyl-CoA. (S)-3-Hydroxybutanoyl-CoA + NAD+ <=> Acetoacetyl-CoA + NADH + H+ (R01975, EC 1.1.1.35). Catalysed by 3-hydroxyacyl-CoA dehydrogenase / enoyl-CoA hydratase / 3-hydroxybutyryl-CoA epimerase: CEQ48_13675; 3-hydroxyacyl-CoA dehydrogenase / enoyl-CoA hydratase / 3-hydroxybutyryl-CoA epimerase / enoyl-CoA isomerase: fadB.
(28) Acetoacetyl-CoA <=> Acetyl-CoA. 2 Acetyl-CoA <=> CoA + Acetoacetyl-CoA (R00238, EC 2.3.1.16, 2.3.1.9). Catalysed by acetyl-CoA C-acetyltransferase: CEQ48_04960; acetyl-CoA acyltransferase: fadI, fadA.

Reaction sequence 3 (genes listed for only part of it)
(1) Acetyl-CoA => Malonyl-CoA. ATP + Acetyl-CoA + HCO3- <=> ADP + Orthophosphate + Malonyl-CoA (R00742, EC 6.4.1.2). Catalysed by acetyl-CoA carboxylase, biotin carboxylase subunit: accC (CEQ48_17590); acetyl-CoA carboxylase carboxyl transferase subunit alpha: accA (CEQ48_07745); acetyl-CoA carboxylase carboxyl transferase subunit beta: CEQ48_13910; acetyl-CoA carboxylase biotin carboxyl carrier protein: accB (CEQ48_17585).
(2) Malonyl-CoA => Malonyl-[acyl-carrier protein]. Malonyl-CoA + Acyl-carrier protein <=> CoA + Malonyl-[acyl-carrier protein] (R01626, EC 2.3.1.39). Catalysed by [acyl-carrier-protein] S-malonyltransferase: fabD (CEQ48_08860).
(3) From the substrate of step 1: Acetyl-CoA => Acetyl-[acyl-carrier protein]. Reaction R01624.
(4) Acetyl-[acyl-carrier protein] + Malonyl-[acyl-carrier protein] => Acetoacetyl-[acp]. Reaction R04355 (CEQ48_04355, CEQ48_08430, CEQ48_04340, CEQ48_08875), as in step 1 of reaction sequence 1.
- Alternative to steps 3-4: Acetyl-CoA + Malonyl-[acyl-carrier protein] => Acetoacetyl-[acp]. Acetyl-CoA + Malonyl-[acyl-carrier protein] <=> Acetoacetyl-[acp] + CoA + CO2 (R10707, EC 2.3.1.180). Catalysed by 3-oxoacyl-[acyl-carrier-protein] synthase III: CEQ48_04665, CEQ48_08855.

Further reactions
- Hexadecanoic acid => Palmitoyl-CoA. ATP + Hexadecanoic acid + CoA <=> AMP + Palmitoyl-CoA + Diphosphate (R01280, EC 6.2.1.3). Catalysed by long-chain-fatty-acid---CoA ligase: CEQ48_06615, CEQ48_07310, CEQ48_09060.
- Hexadecanoyl-[acp] => 3-Oxostearoyl-[acp]. Hexadecanoyl-[acp] + Malonyl-[acyl-carrier protein] <=> 3-Oxostearoyl-[acp] + Acyl-carrier protein + CO2 (R07762, EC 2.3.1.179, 2.3.1.41). Catalysed by 3-oxoacyl-[acyl-carrier-protein] synthase I: CEQ48_04355, CEQ48_08430; 3-oxoacyl-[acyl-carrier-protein] synthase II: CEQ48_04340, CEQ48_08875.
- 3-Oxostearoyl-[acp] => (3R)-3-Hydroxyoctadecanoyl-[acyl-carrier protein]. 3-Oxostearoyl-[acp] + NADPH + H+ <=> (3R)-3-Hydroxyoctadecanoyl-[acyl-carrier protein] + NADP+ (R07763, EC 1.1.1.100). Catalysed by 3-oxoacyl-[acyl-carrier protein] reductase: CEQ48_04345, fabG.
- (3R)-3-Hydroxyoctadecanoyl-[acyl-carrier protein] => (2E)-Octadecenoyl-[acp]. (3R)-3-Hydroxyoctadecanoyl-[acyl-carrier protein] <=> (2E)-Octadecenoyl-[acp] + H2O (R07764, EC 2.3.1.-, 4.2.1.-). Catalysed by 3-hydroxyacyl-[acyl-carrier-protein] dehydratase: fabZ.

This pathway is Fatty acid metabolism - Vibrio tarriae.
KEGG pathway vti01212
Class: Pathway map

Modules complete in this genome
- beta-Oxidation, acyl-CoA synthesis (M00086)
- Fatty acid biosynthesis, initiation (M00082)
- Fatty acid biosynthesis, elongation (M00083)
- beta-Oxidation (M00087)

Related pathways
- Citrate cycle (TCA cycle)
